Transport [erm, gm] in Saccharomyces cerevisiae S288C
Subsystem of The Consensus Genome-Scale Metabolic Model of Yeast (hongzhonglu/digital_cell_course), a genome-scale metabolic model of Saccharomyces cerevisiae S288C. It holds 24 reactions.

reaction | equation | compartment | EC | gene rule | PMID
r_3789: diglyceride (1-16:0, 2-16:1) transport, ER membrane-Golgi membrane | diglyceride (1-16:0, 2-16:1) [endoplasmic reticulum membrane] ⇌ diglyceride (1-16:0, 2-16:1) [Golgi membrane] | several | - | - | -
r_3790: diglyceride (1-16:1, 2-16:1) transport, ER membrane-Golgi membrane | diglyceride (1-16:1, 2-16:1) [endoplasmic reticulum membrane] ⇌ diglyceride (1-16:1, 2-16:1) [Golgi membrane] | several | - | - | -
r_3791: diglyceride (1-18:0, 2-16:1) transport, ER membrane-Golgi membrane | diglyceride (1-18:0, 2-16:1) [endoplasmic reticulum membrane] ⇌ diglyceride (1-18:0, 2-16:1) [Golgi membrane] | several | - | - | -
r_3792: diglyceride (1-18:1, 2-16:1) transport, ER membrane-Golgi membrane | diglyceride (1-18:1, 2-16:1) [endoplasmic reticulum membrane] ⇌ diglyceride (1-18:1, 2-16:1) [Golgi membrane] | several | - | - | -
r_3793: diglyceride (1-16:0, 2-18:1) transport, ER membrane-Golgi membrane | diglyceride (1-16:0, 2-18:1) [endoplasmic reticulum membrane] ⇌ diglyceride (1-16:0, 2-18:1) [Golgi membrane] | several | - | - | -
r_3794: diglyceride (1-16:1, 2-18:1) transport, ER membrane-Golgi membrane | diglyceride (1-16:1, 2-18:1) [endoplasmic reticulum membrane] ⇌ diglyceride (1-16:1, 2-18:1) [Golgi membrane] | several | - | - | -
r_3795: diglyceride (1-18:0, 2-18:1) transport, ER membrane-Golgi membrane | diglyceride (1-18:0, 2-18:1) [endoplasmic reticulum membrane] ⇌ diglyceride (1-18:0, 2-18:1) [Golgi membrane] | several | - | - | -
r_3796: diglyceride (1-18:1, 2-18:1) transport, ER membrane-Golgi membrane | diglyceride (1-18:1, 2-18:1) [endoplasmic reticulum membrane] ⇌ diglyceride (1-18:1, 2-18:1) [Golgi membrane] | several | - | - | -
r_3797: phosphatidate (1-16:0, 2-16:1) transport, ER membrane-Golgi membrane | phosphatidate (1-16:0, 2-16:1) [endoplasmic reticulum membrane] ⇌ phosphatidate (1-16:0, 2-16:1) [Golgi membrane] | several | - | - | -
r_3798: phosphatidate (1-16:1, 2-16:1) transport, ER membrane-Golgi membrane | phosphatidate (1-16:1, 2-16:1) [endoplasmic reticulum membrane] ⇌ phosphatidate (1-16:1, 2-16:1) [Golgi membrane] | several | - | - | -
r_3799: phosphatidate (1-18:0, 2-16:1) transport, ER membrane-Golgi membrane | phosphatidate (1-18:0, 2-16:1) [endoplasmic reticulum membrane] ⇌ phosphatidate (1-18:0, 2-16:1) [Golgi membrane] | several | - | - | -
r_3800: phosphatidate (1-18:1, 2-16:1) transport, ER membrane-Golgi membrane | phosphatidate (1-18:1, 2-16:1) [endoplasmic reticulum membrane] ⇌ phosphatidate (1-18:1, 2-16:1) [Golgi membrane] | several | - | - | -
r_3801: phosphatidate (1-16:0, 2-18:1) transport, ER membrane-Golgi membrane | phosphatidate (1-16:0, 2-18:1) [endoplasmic reticulum membrane] ⇌ phosphatidate (1-16:0, 2-18:1) [Golgi membrane] | several | - | - | -
r_3802: phosphatidate (1-16:1, 2-18:1) transport, ER membrane-Golgi membrane | phosphatidate (1-16:1, 2-18:1) [endoplasmic reticulum membrane] ⇌ phosphatidate (1-16:1, 2-18:1) [Golgi membrane] | several | - | - | -
r_3803: phosphatidate (1-18:0, 2-18:1) transport, ER membrane-Golgi membrane | phosphatidate (1-18:0, 2-18:1) [endoplasmic reticulum membrane] ⇌ phosphatidate (1-18:0, 2-18:1) [Golgi membrane] | several | - | - | -
r_3804: phosphatidate (1-18:1, 2-18:1) transport, ER membrane-Golgi membrane | phosphatidate (1-18:1, 2-18:1) [endoplasmic reticulum membrane] ⇌ phosphatidate (1-18:1, 2-18:1) [Golgi membrane] | several | - | - | -
r_3805: 1-phosphatidyl-1D-myo-inositol (1-16:0, 2-16:1) transport, ER membrane-Golgi membrane | 1-phosphatidyl-1D-myo-inositol (1-16:0, 2-16:1) [endoplasmic reticulum membrane] ⇌ 1-phosphatidyl-1D-myo-inositol (1-16:0, 2-16:1) [Golgi membrane] | several | - | - | -
r_3806: 1-phosphatidyl-1D-myo-inositol (1-16:1, 2-16:1) transport, ER membrane-Golgi membrane | 1-phosphatidyl-1D-myo-inositol (1-16:1, 2-16:1) [endoplasmic reticulum membrane] ⇌ 1-phosphatidyl-1D-myo-inositol (1-16:1, 2-16:1) [Golgi membrane] | several | - | - | -
r_3807: 1-phosphatidyl-1D-myo-inositol (1-18:0, 2-16:1) transport, ER membrane-Golgi membrane | 1-phosphatidyl-1D-myo-inositol (1-18:0, 2-16:1) [endoplasmic reticulum membrane] ⇌ 1-phosphatidyl-1D-myo-inositol (1-18:0, 2-16:1) [Golgi membrane] | several | - | - | -
r_3808: 1-phosphatidyl-1D-myo-inositol (1-18:1, 2-16:1) transport, ER membrane-Golgi membrane | 1-phosphatidyl-1D-myo-inositol (1-18:1, 2-16:1) [endoplasmic reticulum membrane] ⇌ 1-phosphatidyl-1D-myo-inositol (1-18:1, 2-16:1) [Golgi membrane] | several | - | - | -
r_3809: 1-phosphatidyl-1D-myo-inositol (1-16:0, 2-18:1) transport, ER membrane-Golgi membrane | 1-phosphatidyl-1D-myo-inositol (1-16:0, 2-18:1) [endoplasmic reticulum membrane] ⇌ 1-phosphatidyl-1D-myo-inositol (1-16:0, 2-18:1) [Golgi membrane] | several | - | - | -
r_3810: 1-phosphatidyl-1D-myo-inositol (1-16:1, 2-18:1) transport, ER membrane-Golgi membrane | 1-phosphatidyl-1D-myo-inositol (1-16:1, 2-18:1) [endoplasmic reticulum membrane] ⇌ 1-phosphatidyl-1D-myo-inositol (1-16:1, 2-18:1) [Golgi membrane] | several | - | - | -
r_3811: 1-phosphatidyl-1D-myo-inositol (1-18:0, 2-18:1) transport, ER membrane-Golgi membrane | 1-phosphatidyl-1D-myo-inositol (1-18:0, 2-18:1) [endoplasmic reticulum membrane] ⇌ 1-phosphatidyl-1D-myo-inositol (1-18:0, 2-18:1) [Golgi membrane] | several | - | - | -
r_3812: 1-phosphatidyl-1D-myo-inositol (1-18:1, 2-18:1) transport, ER membrane-Golgi membrane | 1-phosphatidyl-1D-myo-inositol (1-18:1, 2-18:1) [endoplasmic reticulum membrane] ⇌ 1-phosphatidyl-1D-myo-inositol (1-18:1, 2-18:1) [Golgi membrane] | several | - | - | -